Pathway: Fatty acid metabolism - Borreliella burgdorferi JD1
KEGG pathway bbj01212
Organism: Borreliella burgdorferi JD1 (Prokaryotes > Bacteria > Spirochaetota > Borreliella)
Derived from the reference map by orthology, which does not show that the pathway is active here.
Only part of this genome's gene assignments is listed here.
Class: Pathway map

## Reactions
Hexadecanoic acid => Palmitoyl-CoA. ATP + Hexadecanoic acid + CoA <=> AMP + Palmitoyl-CoA + Diphosphate (R01280, EC 6.2.1.3). Catalysed by long-chain-fatty-acid---CoA ligase: BbuJD1_0137.

## Modules complete in this genome
beta-Oxidation, acyl-CoA synthesis (M00086)
